Penicillium flavigenum (RamanLab/Metabolic-Modelling-of-the-ISS-Microbiome): Fatty acid elongation
Organism: Penicillium flavigenum
12 reactions and 6 genes.
The model file names no subsystems; reactions are grouped by the subsystem or pathway that their identifiers have in BiGG, VMH, KEGG or MetaCyc, so a group may be only a fragment of its pathway.

reaction | equation | compartment | EC | gene rule | PMID
r0964_x0: acetyl-CoA C-acyltransferase | 3-oxomyristoyl-CoA + CoA => Acetyl-CoA + Lauroyl-CoA | compartment x0 | - | PENFLA_c022G06760 and PENFLA_c058G08013 | -
rxn19988_x0: acetyl-CoA C-acyltransferase | 3-Oxodecanoyl-CoA + CoA => Acetyl-CoA + Octanoyl-CoA | compartment x0 | 2.3.1.16 | PENFLA_c022G06760 and PENFLA_c058G08013 | -
r0910_m0: 3-ketoacyl-CoA thiolase | 3-oxomyristoyl-CoA + CoA => Acetyl-CoA + Lauroyl-CoA | m0 | - | PENFLA_c022G06760 | -
r0970_x0: enoyl-CoA hydratase | (2E)-Decenoyl-CoA + H2O => 3-hydroxydecanoyl-CoA | compartment x0 | - | PENFLA_c008G05546 and PENFLA_c025G07871 and PENFLA_c005G06991 and PENFLA_c008G02051 | -
rxn19988_m0: 3-ketoacyl-CoA thiolase | 3-Oxodecanoyl-CoA + CoA => Acetyl-CoA + Octanoyl-CoA | m0 | 2.3.1.16 | PENFLA_c022G06760 | -
rxn19979_m0: 3-ketoacyl-CoA thiolase | 3-Oxopalmitoyl-CoA + CoA => Acetyl-CoA + Myristoyl-CoA | m0 | 2.3.1.155, 2.3.1.16 | PENFLA_c022G06760 | -
rxn19979_x0: acetyl-CoA C-acyltransferase | 3-Oxopalmitoyl-CoA + CoA => Acetyl-CoA + Myristoyl-CoA | compartment x0 | 2.3.1.155, 2.3.1.16 | PENFLA_c022G06760 and PENFLA_c058G08013 | -
rxn19982_m0: 3-ketoacyl-CoA thiolase | 3-Oxododecanoyl-CoA + CoA => Acetyl-CoA + Decanoyl-CoA | m0 | 2.3.1.16 | PENFLA_c022G06760 | -
rxn03248_m0: 3-ketoacyl-CoA thiolase | 3-Oxooctanoyl-CoA + CoA => Acetyl-CoA + Hexanoyl-CoA | m0 | 2.3.1.16 | PENFLA_c022G06760 | -
rxn19982_x0: acetyl-CoA C-acyltransferase | 3-Oxododecanoyl-CoA + CoA => Acetyl-CoA + Decanoyl-CoA | compartment x0 | 2.3.1.16 | PENFLA_c022G06760 and PENFLA_c058G08013 | -
r0916_m0: enoyl-CoA hydratase | (2E)-Decenoyl-CoA + H2O <=> 3-hydroxydecanoyl-CoA | m0 | - | PENFLA_c005G06991 | -
rxn00874_m0: 3-ketoacyl-CoA thiolase | 3-Oxohexanoyl-CoA + CoA => Acetyl-CoA + Butyryl-CoA | m0 | 2.3.1.9, 2.3.1.16 | PENFLA_c022G06760 | -

Genes: PENFLA_c022G06760, PENFLA_c058G08013, PENFLA_c008G05546, PENFLA_c025G07871, PENFLA_c005G06991, PENFLA_c008G02051